One subsystem of AGORA2 Streptococcus pneumoniae 1974M1 LZD, a genome-scale metabolic model of Streptococcus pneumoniae 1974M1 LZD, version 2.01: 16 reactions and 15 genes.

reaction | equation | compartment | EC | gene rule | PMID
glucose 6-phosphate dehydrogenase | D-Glucose 6-phosphate + NADP+ → 6-phospho-D-glucono-1,5-lactone + H+ + NADPH | cytosol | - | KQW_RS0104870 | -
6-Phosphogluconolactonase | 6-phospho-D-glucono-1,5-lactone + H2O → 6-Phospho-D-gluconate + H+ | cytosol | 3.1.1.31 | 1089299.3.1186_32.peg | -
Phosphogluconate Dehydrogenase | 6-Phospho-D-gluconate + NADP+ → CO2 + NADPH + D-ribulose 5-phosphate(2-) | cytosol | 1.1.1.351, 1.1.1.44 | 1089299.3.17_18.peg | -
Ribulose 5-Phosphate 3-Epimerase | D-ribulose 5-phosphate(2-) ⇌ D-xylulose 5-phosphate(2-) | cytosol | 5.1.3.1 | KQW_RS0101105 | -
Transketolase | alpha-D-Ribose 5-phosphate + D-xylulose 5-phosphate(2-) ⇌ Glyceraldehyde 3-phosphate + Sedoheptulose 7-phosphate | cytosol | 2.2.1.1 | 1089299.3.1512_43.peg or 1089299.3.1513_44.peg or 1089299.3.1936_42.peg | -
2-Deoxy-D-ribose-5-phosphate acetaldehyde-lyase | 2-deoxy-D-ribose 5-phosphate(2-) ⇌ Acetaldehyde + Glyceraldehyde 3-phosphate | cytosol | 4.1.2.4 | KQW_RS0109800 | -
Transketolase | D-Erythrose 4-phosphate + D-xylulose 5-phosphate(2-) ⇌ D-Fructose 6-phosphate + Glyceraldehyde 3-phosphate | cytosol | 2.2.1.1 | 1089299.3.1512_43.peg or 1089299.3.1513_44.peg or 1089299.3.1936_42.peg | -
ATPSedoheptulose 7-phosphate 1-phosphotransferase | ATP + Sedoheptulose 7-phosphate → ADP + H+ + Sedoheptulose 1,7-bisphosphate | cytosol | 2.7.1.11 | KQW_RS0109170 | -
Sedoheptulose 1,7-bisphosphate D-glyceraldehyde-3-phosphate-lyase | Sedoheptulose 1,7-bisphosphate ⇌ Dihydroxyacetone phosphate + D-Erythrose 4-phosphate | cytosol | 4.1.2.13 | KQW_RS0108400 | -
Ribose-5-Phosphate Isomerase | alpha-D-Ribose 5-phosphate ⇌ D-ribulose 5-phosphate(2-) | cytosol | 5.3.1.6 | KQW_RS0109730 | -
Phosphopentomutase | alpha-D-Ribose 1-phosphate ⇌ alpha-D-Ribose 5-phosphate | cytosol | 5.4.2.-, 5.4.2.2, 5.4.2.7 | KQW_RS0109735 | -
Phosphoribosylpyrophosphate Synthetase | ATP + alpha-D-Ribose 5-phosphate ⇌ AMP + H+ + 5-Phospho-alpha-D-ribose 1-diphosphate | cytosol | 2.7.6.1 | KQW_RS0100340 or KQW_RS0110835 | -
L-ribulokinase (L-ribulose) | ATP + L-Ribulose → ADP + H+ + L-Ribulose 5-phosphate | cytosol | 2.7.1.16 | - | -
Xylitol Dehydrogenase (D-Xyulose-Forming) | NAD+ + xylitol ⇌ H+ + NADH + D-xylulose | cytosol | 1.1.1.9 | KQW_RS0105000 | -
Xylulokinase | ATP + D-xylulose → ADP + H+ + D-xylulose 5-phosphate(2-) | cytosol | 2.7.1.17 | - | -
2-Deoxy-D-Ribose 1-Phosphate 1, 5-Phosphomutase Ec:5.4.2.7 | 2-Deoxy-D-ribose 1-phosphate ⇌ 2-deoxy-D-ribose 5-phosphate(2-) | cytosol | 5.4.2.7 | KQW_RS0109735 | -

Genes: KQW_RS0109800, KQW_RS0108400, KQW_RS0104870, 1089299.3.17_18.peg, KQW_RS0109170, 1089299.3.1186_32.peg, KQW_RS0109735, KQW_RS0100340, KQW_RS0110835, KQW_RS0101105, KQW_RS0109730, 1089299.3.1512_43.peg, 1089299.3.1513_44.peg, 1089299.3.1936_42.peg, KQW_RS0105000

Subsystem: Pentose phosphate pathway